Cardiolipin Biosynthesis CL(i-13:0/a-25:0/a-25:0/a-13:0) (SMP0056650, PW057568)

Organism: Homo sapiens
Category: Disease

Summary:
Cardiolipin (CL) is an important component of the inner mitochondrial membrane where it constitutes about 20% of the total lipid composition. It is essential for the optimal function of numerous enzymes that are involved in mitochondrial energy metabolism. (Wikipedia) Cardiolipin biosynthesis occurs mainly in the mitochondria, but there also exists an alternative synthesis route for CDP-diacylglycerol that takes place in the endoplasmic reticulum. This second route may supplement this pathway. All membrane-localized enzymes are coloured dark green in the image. First, dihydroxyacetone phosphate (or glycerone phosphate) from glycolysis is used by the cytosolic enzyme glycerol-3-phosphate dehydrogenase [NAD(+)] to synthesize sn-glycerol 3-phosphate. Second, the mitochondrial outer membrane enzyme glycerol-3-phosphate acyltransferase esterifies an acyl-group to the sn-1 position of sn-glycerol 3-phosphate to form 1-acyl-sn-glycerol 3-phosphate (lysophosphatidic acid or LPA). Third, the enzyme 1-acyl-sn-glycerol-3-phosphate acyltransferase converts LPA into phosphatidic acid (PA or 1,2-diacyl-sn-glycerol 3-phosphate) by esterifying an acyl-group to the sn-2 position of the glycerol backbone. PA is then transferred to the inner mitochondrial membrane to continue cardiolipin synthesis. Fourth, magnesium-dependent phosphatidate cytidylyltransferase catalyzes the conversion of PA into CDP-diacylglycerol. Fifth, CDP-diacylglycerol--glycerol-3-phosphate 3-phosphatidyltransferase synthesizes phosphatidylglycerophosphate (PGP). Sixth, phosphatidylglycerophosphatase and protein-tyrosine phosphatase dephosphorylates PGP to form phosphatidylglycerol (PG). Last, cardiolipin synthase catalyzes the synthesis of cardiolipin by transferring a phosphatidyl group from a second CDP-diacylglycerol to PG. It requires a divalent metal cation cofactor. Newly synthesized cardiolipins undergo remodeling, a process carried out by the enzyme tafazzin. A mutated tafazzin gene disrupts this post-synthetic remodeling and causes Barth syndrome (BTHS), an X-linked human disease (PMID: 16973164). BTHS patients seem to lack acyl specificity and consequently, many potential cardiolipin species can exist (PMID: 16226238).

Steps:
1. NADH + Dihydroxyacetone phosphate + Hydrogen Ion => NAD + Glycerol 3-phosphate; catalysed by Glycerol-3-phosphate dehydrogenase [NAD(+)], cytoplasmic (GPD1)
2. Isotridecanoyl-CoA + Glycerol 3-phosphate => Coenzyme A + LPA(i-13:0/0:0); catalysed by Glycerol-3-phosphate acyltransferase 1, mitochondrial (GPAM)
3. LPA(i-13:0/0:0) + Anteisopentacosanoyl-CoA => Coenzyme A + PA(i-13:0/a-25:0); catalysed by 1-acyl-sn-glycerol-3-phosphate acyltransferase epsilon (AGPAT5)
4. Cytidine triphosphate + PA(i-13:0/a-25:0) => CDP-DG(i-13:0/a-25:0) + Pyrophosphate; catalysed by Phosphatidate cytidylyltransferase 2 (CDS2); EC 2.7.7.41
5. CDP-DG(i-13:0/a-25:0) + Glycerol 3-phosphate => Cytidine monophosphate + PGP(i-13:0/a-25:0); catalysed by CDP-diacylglycerol--glycerol-3-phosphate 3-phosphatidyltransferase, mitochondrial (PGS1); EC 2.7.8.5
6. Water + PGP(i-13:0/a-25:0) => PG(i-13:0/a-25:0) + Phosphate; catalysed by Phosphatidylglycerophosphatase and protein-tyrosine phosphatase 1 (PTPMT1)
7. CDP-DG(a-25:0/a-13:0) + PG(i-13:0/a-25:0) => Cytidine monophosphate + CL(i-13:0/a-25:0/a-25:0/a-13:0); catalysed by Cardiolipin synthase (CRLS1)

Linked pathways:
Glycolysis via Dihydroxyacetone phosphate

Proteins:
Phosphatidate cytidylyltransferase 2 (CDS2, O95674); Cardiolipin synthase (CRLS1, Q9UJA2); CDP-diacylglycerol--glycerol-3-phosphate 3-phosphatidyltransferase, mitochondrial (PGS1, Q32NB8); Glycerol-3-phosphate acyltransferase 1, mitochondrial (GPAM, Q9HCL2); Glycerol-3-phosphate dehydrogenase [NAD(+)], cytoplasmic (GPD1, P21695); Phosphatidylglycerophosphatase and protein-tyrosine phosphatase 1 (PTPMT1, Q8WUK0); 1-acyl-sn-glycerol-3-phosphate acyltransferase epsilon (AGPAT5, Q9NUQ2)

Metabolites:
Anteisopentacosanoyl-CoA; CDP-DG(a-25:0/a-13:0); CDP-DG(i-13:0/a-25:0); CL(i-13:0/a-25:0/a-25:0/a-13:0); Coenzyme A; Cytidine monophosphate; Cytidine triphosphate; Dihydroxyacetone phosphate; Glycerol 3-phosphate; Hydrogen Ion; Isotridecanoyl-CoA; LPA(i-13:0/0:0); NAD; NADH; PA(i-13:0/a-25:0); PG(i-13:0/a-25:0); PGP(i-13:0/a-25:0); Phosphate; Pyrophosphate; Water

References:
PMID 16678169, PMID 21173190, PMID 22409430, PMID 18238778, PMID 16460752, PMID 24549054, PMID 7772607, PMID 14702039, PMID 17974005